# Cardiolipin Biosynthesis CL(20:4(5Z,8Z,11Z,14Z)/16:0/22:5(7Z,10Z,13Z,16Z,19Z)/18:2(9Z,12Z)) (SMP0233618)

Organism: Homo sapiens
Category: Metabolite Pathway / Metabolic

## Description
Cardiolipin (CL) is an important component of the inner mitochondrial membrane where it constitutes about 20% of the total lipid composition. It is essential for the optimal function of numerous enzymes that are involved in mitochondrial energy metabolism (Wikipedia). Cardiolipin biosynthesis occurs mainly in the mitochondria, but there also exists an alternative synthesis route for CDP-diacylglycerol that takes place in the endoplasmic reticulum. This second route may supplement this pathway. All membrane-localized enzymes are coloured dark green in the image. First, dihydroxyacetone phosphate (or glycerone phosphate) from glycolysis is used by the cytosolic enzyme glycerol-3-phosphate dehydrogenase [NAD(+)] to synthesize sn-glycerol 3-phosphate. Second, the mitochondrial outer membrane enzyme glycerol-3-phosphate acyltransferase esterifies an acyl-group to the sn-1 position of sn-glycerol 3-phosphate to form 1-acyl-sn-glycerol 3-phosphate (lysophosphatidic acid or LPA). Third, the enzyme 1-acyl-sn-glycerol-3-phosphate acyltransferase converts LPA into phosphatidic acid (PA or 1,2-diacyl-sn-glycerol 3-phosphate) by esterifying an acyl-group to the sn-2 position of the glycerol backbone. PA is then transferred to the inner mitochondrial membrane to continue cardiolipin synthesis. Fourth, magnesium-dependent phosphatidate cytidylyltransferase catalyzes the conversion of PA into CDP-diacylglycerol. Fifth, CDP-diacylglycerol--glycerol-3-phosphate 3-phosphatidyltransferase synthesizes phosphatidylglycerophosphate (PGP). Sixth, phosphatidylglycerophosphatase and protein-tyrosine phosphatase dephosphorylates PGP to form phosphatidylglycerol (PG). Last, cardiolipin synthase catalyzes the synthesis of cardiolipin by transferring a phosphatidyl group from a second CDP-diacylglycerol to PG. It requires a divalent metal cation cofactor.

## Reactions among these elements
1. Cytidine triphosphate + PA(20:4(5Z,8Z,11Z,14Z)/16:0) => Pyrophosphate + CDP-DG(20:4(5Z,8Z,11Z,14Z)/16:0); catalyst: Phosphatidate cytidylyltransferase 2 (CDS2)
2. Dihydroxyacetone phosphate + NADH => Glycerol 3-phosphate + NAD; catalyst: Glycerol-3-phosphate dehydrogenase [NAD(+)], cytoplasmic (GPD1)
3. CDP-DG(20:4(5Z,8Z,11Z,14Z)/16:0) + Glycerol 3-phosphate => PGP(20:4(5Z,8Z,11Z,14Z)/16:0) + Cytidine monophosphate; catalyst: CDP-diacylglycerol--glycerol-3-phosphate 3-phosphatidyltransferase, mitochondrial (PGS1)
4. Arachidonyl-CoA + Glycerol 3-phosphate => Coenzyme A + LysoPA(20:4(5Z,8Z,11Z,14Z)/0:0); catalyst: Glycerol-3-phosphate acyltransferase (GPAM)

## Proteins
Glycerol-3-phosphate dehydrogenase [NAD(+)], cytoplasmic (GPD1, P21695); 1-Acyl-sn-glycerol-3-phosphate acyltransferase epsilon (AGPAT5, Q9NUQ2); Phosphatidate cytidylyltransferase 2 (CDS2, O95674); CDP-diacylglycerol--glycerol-3-phosphate 3-phosphatidyltransferase, mitochondrial (PGS1, Q32NB8); Phosphatidylglycerophosphatase and protein-tyrosine phosphatase 1 (PTPMT1, Q8WUK0); Cardiolipin synthase (CRLS1, Q9UJA2); Glycerol-3-phosphate acyltransferase

## Genes in the diagram
GPAM

## Metabolites
Arachidonyl-CoA; CDP-DG(20:4(5Z,8Z,11Z,14Z)/16:0); CDP-DG(22:5(7Z,10Z,13Z,16Z,19Z)/18:2(9Z,12Z)); Coenzyme A; Cytidine monophosphate; Cytidine triphosphate; Dihydroxyacetone phosphate; Glycerol 3-phosphate; Hydrogen Ion; LysoPA(20:4(5Z,8Z,11Z,14Z)/0:0); NAD; NADH; PA(20:4(5Z,8Z,11Z,14Z)/16:0); PG(16:0/16:0); PGP(20:4(5Z,8Z,11Z,14Z)/16:0); Phosphate; Pyrophosphate; Water

## References
PMID 16678169, PMID 21173190, PMID 22409430, PMID 16460752, PMID 24549054, PMID 7772607, PMID 14702039, PMID 17974005